Butanoate Metabolism in Mus musculus
Subsystem of iSS1393 (opencobra/cobratoolbox), a genome-scale metabolic model of Mus musculus. It holds 3 reactions and 9 genes.

reaction | equation | compartment | EC | gene rule | PMID
acyl-CoA dehydrogenase (butanoyl-CoA), mitochondrial | FAD + Butanoyl-CoA → Crotonoyl-CoA + FADH2 | mitochondrion | 1.3.3.6, 1.3.8.1, 1.3.8.7 | Acad11 or Acad8 or Acadm or Acadsb or Acads or Acad10 or Acad9 | -
3-hydroxybutyryl-CoA dehydratase, mitochondrial | H2O + Crotonoyl-CoA ⇌ (R)-3-hydroxybutanoyl-CoA(4-) | mitochondrion | 4.2.1.55 | Echdc2 | -
(R)-3-Hydroxybutanoate:NAD+ oxidoreductase | NAD+ + (R)-3-hydroxybutyrate ⇌ H+ + NADH + Acetoacetate | mitochondrion | 1.1.1.30 | Bdh1 or Bdh1 or Bdh1 | -

Genes: Echdc2, Acad11, Acad8, Acadm, Acadsb, Acads, Acad10, Acad9, Bdh1